Fatty acid synthesis in an organism or community that the file does not name
Subsystem of lane121s003951_bin.1.p (franciscozorrilla/soil_auxo), a genome-scale metabolic model of an organism or community that the file does not name. It holds 4 reactions and 5 genes.
The model file names no subsystems; reactions are grouped by the subsystem or pathway that their identifiers have in BiGG, VMH, KEGG or MetaCyc, so a group may be only a fragment of its pathway.

1. Fatty acid biosynthesis (n-C14:1)
   Dodecanoyl-ACP (n-C12:0ACP) + 2 H+ + Malonyl-[acyl-carrier protein] + NADPH => Acyl carrier protein + CO2 + H2O + NADP+ + Cis-tetradec-7-enoyl-[acyl-carrier protein] (n-C14:1)  (cytosol)
   Genes: NODE_8_length_162259_cov_158_311724_39 or (NODE_35_length_23247_cov_144_511178_20 and NODE_8_length_162259_cov_158_311724_39)

2. B-ketoacyl synthetase (octadecanoate), EC 2.3.1.41
   Acetyl-CoA + 23 H+ + 8 Malonyl CoA + 16 NADPH => 8 CO2 + 9 CoA + 7 H2O + 16 NADP+ + Octadecanoate (n-C18:0)  (cytosol)
   Genes: (NODE_1_length_525736_cov_128_760177_113 and NODE_2_length_389958_cov_199_616109_318) or (NODE_1_length_525736_cov_128_760177_113 and NODE_2_length_389958_cov_199_616109_318 and NODE_3_length_229552_cov_126_883347_192)

3. B-ketoacyl synthetase (n-C18:1)
   Acetyl-CoA + 22 H+ + 8 Malonyl CoA + 15 NADPH => 8 CO2 + 9 CoA + 7 H2O + 15 NADP+ + Octadecenoate (n-C18:1)  (cytosol)
   Genes: (NODE_1_length_525736_cov_128_760177_113 and NODE_2_length_389958_cov_199_616109_318) or (NODE_1_length_525736_cov_128_760177_113 and NODE_2_length_389958_cov_199_616109_318 and NODE_3_length_229552_cov_126_883347_192)

4. B-ketoacyl synthetase (n-C16:1)
   Acetyl-CoA + 19 H+ + 7 Malonyl CoA + 13 NADPH => 7 CO2 + 8 CoA + 6 H2O + Hexadecenoate (n-C16:1) + 13 NADP+  (cytosol)
   Genes: (NODE_1_length_525736_cov_128_760177_113 and NODE_2_length_389958_cov_199_616109_318) or (NODE_1_length_525736_cov_128_760177_113 and NODE_2_length_389958_cov_199_616109_318 and NODE_3_length_229552_cov_126_883347_192)